bin4.mdl (vicru93/Community-scale-metabolic-modelling-in-AD): Thiamine metabolism
Organism: an organism or community that the file does not name
3 reactions and 8 genes.
The model file names no subsystems; reactions are grouped by the subsystem or pathway that their identifiers have in BiGG, VMH, KEGG or MetaCyc, so a group may be only a fragment of its pathway.

1. ATP:thiamine diphosphotransferase (rxn00440_c0), EC 2.7.6.2
   ATP + Thiamin -> AMP + TPP + H+  (cytosol)
   Genes: Acholeplasmataceae_bacterium.CDS.1575_mRNA and Acholeplasmataceae_bacterium.CDS.1575

2. 1-Deoxy-D-xylulose-5-phosphate pyruvate-lyase (carboxylating) (rxn03909_c0), EC 2.2.1.7
   Pyruvate + H+ + Glyceraldehyde3-phosphate -> CO2 + 1-deoxy-D-xylulose5-phosphate  (cytosol)
   Genes: Acholeplasmataceae_bacterium.CDS.1481_mRNA and Acholeplasmataceae_bacterium.CDS.1481

3. thiC (gene name) (rxn20643_c0), EC 4.1.99.17
   S-Adenosyl-L-methionine + AIR -> Formate + L-Methionine + H+ + CO + 4-Amino-5-phosphomethyl-2-methylpyrimidine + 5'-Deoxyadenosine  (cytosol)
   Genes: Acholeplasmataceae_bacterium.CDS.1199 and Acholeplasmataceae_bacterium.CDS.1199_mRNA and Acholeplasmataceae_bacterium.CDS.942 and Acholeplasmataceae_bacterium.CDS.942_mRNA

Genes: Acholeplasmataceae_bacterium.CDS.1575_mRNA, Acholeplasmataceae_bacterium.CDS.1575, Acholeplasmataceae_bacterium.CDS.1481_mRNA, Acholeplasmataceae_bacterium.CDS.1481, Acholeplasmataceae_bacterium.CDS.1199, Acholeplasmataceae_bacterium.CDS.1199_mRNA, Acholeplasmataceae_bacterium.CDS.942, Acholeplasmataceae_bacterium.CDS.942_mRNA